# De Novo Triacylglycerol Biosynthesis TG(a-21:0/18:0/10:0) (PW147902)

Organism: Mus musculus
Category: Metabolic
Propagated by homology from PW038972

## Summary
A triglyceride (TG, triacylglycerol, TAG, or triacylglyceride) is an ester derived from glycerol and three fatty acids. Triglycerides are the main constituents of body fat in humans and other animals, as well as vegetable fat. They are also present in the blood to enable the bidirectional transference of adipose fat and blood glucose from the liver, and are a major component of human skin oils. (Wikipedia) De novo biosynthesis of triglycerides is also known as the phosphatidic acid pathway, and it is mainly associated with the liver and adipose tissue. All membrane-localized enzymes are coloured dark green in the image. First, dihydroxyacetone phosphate (or glycerone phosphate) from glycolysis is used by the cytosolic enzyme glycerol-3-phosphate dehydrogenase [NAD(+)] to synthesize sn-glycerol 3-phosphate. Second, the mitochondrial outer membrane enzyme glycerol-3-phosphate acyltransferase esterifies an acyl-group to the sn-1 position of sn-glycerol 3-phosphate to form 1-acyl-sn-glycerol 3-phosphate (lysophosphatidic acid or LPA). The next three steps are localized to the endoplasmic reticulum membrane. The enzyme 1-acyl-sn-glycerol-3-phosphate acyltransferase converts LPA into phosphatidic acid (1,2-diacyl-sn-glycerol 3-phosphate) by esterifying an acyl-group to the sn-2 position of the glycerol backbone. Next, magnesium-dependent phosphatidate phosphatase catalyzes the conversion of phosphatidic acid into diacylglycerol. Last, the enzyme diacylglycerol O-acyltransferase synthesizes triacylglycerol from diacylglycerol and a fatty acyl-CoA.

## Reactions among these elements
1. Dihydroxyacetone phosphate + NADH => Glycerol 3-phosphate + NAD; catalyst: Glycerol-3-phosphate dehydrogenase [NAD(+)], cytoplasmic (Gpd1)
2. Anteisoheneicosanoyl-CoA + Glycerol 3-phosphate => Coenzyme A + LysoPA(a-21:0/0:0); catalyst: Glycerol-3-phosphate acyltransferase (Gpam)
3. LysoPA(a-21:0/0:0) + Stearoyl-CoA => Coenzyme A + PA(a-21:0/18:0); catalyst: 1-Acyl-sn-glycerol-3-phosphate acyltransferase (Agpat2)
4. PA(a-21:0/18:0) + Water => DG(a-21:0/18:0/0:0) + Phosphate; catalyst: Phosphatidate phosphatase (Lpin1)
5. DG(a-21:0/18:0/0:0) + Decanoyl-CoA => TG(a-21:0/18:0/10:0) + Coenzyme A; catalyst: Diacylglycerol O-acyltransferase

## Proteins
Glycerol-3-phosphate dehydrogenase [NAD(+)], cytoplasmic (Gpd1, P13707)

## Metabolites
Anteisoheneicosanoyl-CoA; Coenzyme A; Decanoyl-CoA; DG(a-21:0/18:0/0:0); Dihydroxyacetone phosphate; Glycerol 3-phosphate; Hydrogen Ion; LysoPA(a-21:0/0:0); NAD; NADH; PA(a-21:0/18:0); Phosphate; Stearoyl-CoA; TG(a-21:0/18:0/10:0); Water